SRR9219826.asm1 (Gibbons-Lab/2021_microbiome_course_data): PEP-dependent transporter
Organism: an organism or community that the file does not name
3 reactions and 2 genes.
The model file names no subsystems; reactions are grouped by the subsystem or pathway that their identifiers have in BiGG, VMH, KEGG or MetaCyc, so a group may be only a fragment of its pathway.

1. FUCpts
   L-fuculose [extracellular space] + Phosphoenolpyruvate [cytosol] => L-Fuculose 1-phosphate [cytosol] + Pyruvate [cytosol]

2. GLCADpts
   Alpha D-glucose [extracellular space] + Phosphoenolpyruvate [cytosol] => Alpha-D-glucose 6 phosphate [cytosol] + Pyruvate [cytosol]
   Genes: k141_55_215

3. D-sorbitol transport via PEP:Pyr PTS
   Phosphoenolpyruvate [cytosol] + D-Sorbitol [extracellular space] => Pyruvate [cytosol] + D-Sorbitol 6-phosphate [cytosol]
   Genes: k141_55_12